A KEGG organism pathway
Organism: Mycolicibacterium gilvum Spyr1 (Prokaryotes > Bacteria > Actinomycetota > Mycolicibacterium)
Derived from the reference map by orthology, which does not show that the pathway is active here.

## Reaction sequence 1
1. D-Glucose 1-phosphate => dTDP-glucose. dTTP + D-Glucose 1-phosphate <=> Diphosphate + dTDP-glucose (R02328, EC 2.7.7.24). Catalysed by glucose-1-phosphate thymidylyltransferase: Mspyr1_26230, Mspyr1_04900, Mspyr1_40900.
2. dTDP-glucose => dTDP-4-oxo-6-deoxy-D-glucose. dTDP-glucose <=> dTDP-4-oxo-6-deoxy-D-glucose + H2O (R06513, EC 4.2.1.46). Catalysed by dTDP-glucose 4,6-dehydratase: Mspyr1_26240, Mspyr1_44250, Mspyr1_40910.
3. dTDP-4-oxo-6-deoxy-D-glucose <=> dTDP-4-dehydro-beta-L-rhamnose (R06514, EC 5.1.3.13). Catalysed by dTDP-4-dehydrorhamnose 3,5-epimerase/reductase: Mspyr1_26250, Mspyr1_40920.
4. dTDP-4-dehydro-beta-L-rhamnose => dTDP-L-rhamnose. dTDP-L-rhamnose + NADP+ <=> dTDP-4-dehydro-beta-L-rhamnose + NADPH + H+ (R02777, EC 1.1.1.133). Catalysed by dTDP-4-dehydrorhamnose reductase: Mspyr1_40700; dTDP-4-dehydrorhamnose 3,5-epimerase/reductase: Mspyr1_26250, Mspyr1_40920.

## Further reactions
UDP-glucose => UDP-glucuronate. UDP-glucose + H2O + 2 NAD+ <=> UDP-glucuronate + 2 NADH + 2 H+ (R00286, EC 1.1.1.22). Catalysed by UDPglucose 6-dehydrogenase: Mspyr1_04850.
D-Glucose 1-phosphate <=> UDP-glucose. UTP + D-Glucose 1-phosphate <=> Diphosphate + UDP-glucose (R00289, EC 2.7.7.9). Catalysed by UTP--glucose-1-phosphate uridylyltransferase: Mspyr1_12980.
N-Acetyl-alpha-D-glucosamine 1-phosphate => UDP-N-acetyl-alpha-D-glucosamine. UTP + N-Acetyl-alpha-D-glucosamine 1-phosphate <=> Diphosphate + UDP-N-acetyl-alpha-D-glucosamine (R00416, EC 2.7.7.23). Catalysed by bifunctional UDP-N-acetylglucosamine pyrophosphorylase / glucosamine-1-phosphate N-acetyltransferase: Mspyr1_13470.

## Other genes on the map
Mspyr1_07120: nucleoside-diphosphate-sugar epimerase [K01784; EC 5.1.3.2]
Mspyr1_47700: UDP-galactose 4-epimerase [K01784; EC 5.1.3.2]
Mspyr1_51600: nucleoside-diphosphate-sugar epimerase [K01784; EC 5.1.3.2]
Mspyr1_50280: UDP-galactopyranose mutase [K01854; EC 5.4.99.9]
Mspyr1_40580: mannose-6-phosphate isomerase, type 1 [K01809; EC 5.3.1.8]
Mspyr1_42410: phosphomannomutase [K01840; EC 5.4.2.8]
Mspyr1_40600: phosphomannomutase [K01840; EC 5.4.2.8]

## Compounds on the reference map, across all species
UDP-glucose; UDP-N-acetyl-alpha-D-glucosamine; UDP-alpha-D-galactose; D-Fructose 6-phosphate; GDP-mannose; D-Glucose 1-phosphate; CMP-N-acetylneuraminate; UDP-glucuronate; UDP-N-acetyl-D-galactosamine; N-Acetylneuraminate; D-Mannose 6-phosphate; GDP-L-fucose; CDP-glucose; UDP-D-galacturonate; D-Mannose 1-phosphate; N-Acetyl-D-mannosamine; dTDP-4-dehydro-beta-L-rhamnose; dTDP-glucose; UDP-N-acetyl-D-mannosamine; CDP-4-dehydro-6-deoxy-D-glucose; GDP-4-dehydro-6-deoxy-D-mannose; CDP-abequose; UDP-L-iduronate; GDP-6-deoxy-D-talose; GDP-6-deoxy-D-mannose; dTDP-6-deoxy-beta-L-talose; dTDP-L-rhamnose; CDP-3,6-dideoxy-D-glucose; CDP-3,6-dideoxy-D-mannose; UDP-alpha-D-galactofuranose; dTDP-4-amino-4,6-dideoxy-D-glucose; CDP-4-dehydro-3,6-dideoxy-D-glucose; dTDP-4-amino-4,6-dideoxy-D-galactose; N-Acetyl-alpha-D-glucosamine 1-phosphate; UDP-N-acetyl-2-amino-2-deoxy-D-glucuronate; UDP-2-acetamido-4-dehydro-2,6-dideoxyglucose; UDP-2-acetamido-4-amino-2,4,6-trideoxy-alpha-D-glucose; dTDP-4-acetamido-4,6-dideoxy-D-glucose; UDP-N-acetyl-D-mannosaminouronate; dTDP-D-fucose; dTDP-4-oxo-6-deoxy-D-glucose; dTDP-3-oxo-6-deoxy-D-glucose; dTDP-3-amino-3,6-dideoxy-D-glucose; UDP-N-acetyl-D-galactosaminuronic acid; CDP-4-dehydro-3,6-dideoxy-D-glucose epimer; CDP-ascarylose; UDP-2,3-diacetamido-2,3-dideoxy-alpha-D-glucuronate; UDP-2,3-diacetamido-2,3-dideoxy-alpha-D-mannuronate; UDP-2-acetamido-2,6-dideoxy-beta-L-arabino-hexos-4-ulose; dTDP-3-amino-3,6-dideoxy-alpha-D-galactopyranose; dTDP-3-dehydro-6-deoxy-alpha-D-galactopyranose; UDP-4-amino-4,6-dideoxy-N-acetyl-beta-L-altrosamine; UDP-2,4-bis(acetamido)-2,4,6-trideoxy-beta-L-altropyranose; 2,4-Bis(acetamido)-2,4,6-trideoxy-beta-L-altropyranose; Pseudaminic acid; CMP-pseudaminic acid; dTDP-3-acetamido-3,6-dideoxy-alpha-D-galactopyranose; UDP-2-acetamido-3-amino-2,3-dideoxy-alpha-D-glucuronate; UDP-2-acetamido-2-deoxy-alpha-D-ribo-hex-3-uluronate; dTDP-4-acetamido-4,6-dideoxy-alpha-D-galactose; GDP-4-dehydro-3,6-dideoxy-alpha-D-mannose; GDP-beta-L-colitose; GDP-4-amino-4,6-dideoxy-alpha-D-mannose; GDP-4-acetamido-4,6-dideoxy-alpha-D-mannose; dTDP-alpha-D-fucofuranose; UDP-2-acetamido-2,6-dideoxy-beta-L-talose; UDP-2-acetamido-2,6-dideoxy-beta-L-lyxo-4-hexulose; UDP-N-acetyl-beta-L-fucosamine; UDP-2-acetamido-2-deoxy-alpha-D-galacturonamide; UDP-2,3-dideoxy-2-acetamido-3-acetamidino-alpha-D-mannuronic acid; UDP-2-acetamido-4-(D-alanylamino)-2,4,6-trideoxy-alpha-D-glucopyranose; UDP-2-acetamido-4-(D-alanylamino)-2,4,6-trideoxy-alpha-D-mannopyranose; 2-Acetamido-4-(D-alanylamino)-2,4,6-trideoxy-D-mannopyranose; 5-N-Acetyl-7-N-(D-alanyl)-legionaminic acid; CMP-5-N-acetyl-7-N-(D-alanyl)-legionaminic acid; UDP-2,4-diacetamido-2,4,6-trideoxy-beta-L-idose; UDP-2,4-diacetamido-2,4,6-trideoxy-beta-L-gulose; 2,4-Diacetamido-2,4,6-trideoxy-beta-L-gulose; 5,7-Diacetamido-3,5,7,9-tetradeoxy-L-glycero-D-galacto-non-2-ulosonic acid; CMP-5,7-diacetamido-3,5,7,9-tetradeoxy-L-glycero-D-galacto-non-2-ulosonic acid; dTDP-3-acetamido-3,6-dideoxy-alpha-D-glucose; UDP-2-acetamido-2,6-dideoxy-beta-L-mannose; UDP-2-acetamido-2,6-dideoxy-beta-L-glucose; UDP-2-acetamido-2,6-dideoxy-alpha-D-galactose; UDP-2-acetamido-2,6-dideoxy-alpha-D-glucose; UDP-2,6-dideoxy-2-acetamidino-beta-L-galactose; UDP-4-amino-4,6-dideoxy-N-acetyl-beta-L-idosamine; GDP-N-formyl-alpha-D-perosamine; UDP-2-acetamido-4-amino-2,4,6-trideoxy-D-galactose; UDP-2-acetamido-2-deoxy-L-altruronic acid

This pathway is O-Antigen nucleotide sugar biosynthesis - Mycolicibacterium gilvum Spyr1.
KEGG pathway msp00541
Class: Metabolism > Glycan biosynthesis and metabolism

The O-antigen is a repetitive glycan polymer with a repeat unit of two to six sugar residues, and comprises the outermost and immunogenic domain of the lipopolysaccharide (map00540). Most of the sugar residues are derived from nucleotide sugars and the genes for their biosynthesis seem to be well conserved among Gram-negative bacterial species. They include UDP-sugars synthesized from Glc-1P via UDP-Glc or from GlcNAc-1P via UDP-GlcNAc, GDP-sugars synthesized from Fru-6P via GDP-Man, and dTDP-sugars and CDP-sugars synthesized from Glc-1P via dTDP-Glc and CDP-Glc, respectively. CMP-sugars are also synthesized from UDP-GlcNAc. The O-antigen nucleotide sugar biosynthesis genes often form gene clusters with glycosyltransferase genes and other processing genes such as for translocation and polymerization.

## Modules complete in this genome
dTDP-L-Rha biosynthesis, Glc-1P => dTDP-L-Rha (M00793)

## Related pathways
Amino sugar and nucleotide sugar metabolism
